Pathway: Two-component system - Anaplasma marginale Gypsy Plains
KEGG pathway amp02020
Organism: Anaplasma marginale Gypsy Plains (Prokaryotes > Bacteria > Alphaproteobacteria > Anaplasma)
Derived from the reference map by orthology, which does not show that the pathway is active here.
Class: Environmental Information Processing > Signal transduction

Interactions and regulation (reference wiring, genes placed by orthology)
* Nitrogen is linked to U128_00540 [ntrY] (relation type not given).
* U128_00540 [ntrY] activates U128_00755 [ntrX] by phosphorylation.
* U128_01245 [pleC] activates U128_01810 [pleD] by phosphorylation.
* U128_01810 [pleD] is linked to 3',5'-Cyclic diGMP (relation type not given).

Genes
* U128_04160: serine protease [K04771; EC 3.4.21.107]
* U128_00505: heme A synthase [K02259; EC 1.17.99.9]
* U128_01645: chromosomal replication initiation protein [K02313]
* U128_00815: glutamine synthetase [K01915; EC 6.3.1.2]
* glnA (U128_04695): glutamine synthetase [K01915; EC 6.3.1.2]
* U128_00540: ATPase [K13598; EC 2.7.13.3]
* U128_00755: chemotaxis protein CheY [K13599]
* U128_01245: histidine kinase [K07716; EC 2.7.13.3]
* U128_01810: response regulator PleD [K02488; EC 2.7.7.65]
* U128_03990: transcriptional activator protein [K13584]
* U128_03030: ubiquinol-cytochrome C reductase [K00411; EC 7.1.1.8]
* U128_03025: cytochrome B [K00412]
* U128_00695: cytochrome C [K08738]
* U128_04030: membrane protein [K12340]
